Cardiolipin Biosynthesis CL(8:0/10:0/a-15:0/i-22:0) (SMP0304508)

Organism: Mus musculus
Category: Metabolite Pathway / Metabolic

Description:
Cardiolipin (CL) is an important component of the inner mitochondrial membrane where it constitutes about 20% of the total lipid composition. It is essential for the optimal function of numerous enzymes that are involved in mitochondrial energy metabolism (Wikipedia). Cardiolipin biosynthesis occurs mainly in the mitochondria, but there also exists an alternative synthesis route for CDP-diacylglycerol that takes place in the endoplasmic reticulum. This second route may supplement this pathway. All membrane-localized enzymes are coloured dark green in the image. First, dihydroxyacetone phosphate (or glycerone phosphate) from glycolysis is used by the cytosolic enzyme glycerol-3-phosphate dehydrogenase [NAD(+)] to synthesize sn-glycerol 3-phosphate. Second, the mitochondrial outer membrane enzyme glycerol-3-phosphate acyltransferase esterifies an acyl-group to the sn-1 position of sn-glycerol 3-phosphate to form 1-acyl-sn-glycerol 3-phosphate (lysophosphatidic acid or LPA). Third, the enzyme 1-acyl-sn-glycerol-3-phosphate acyltransferase converts LPA into phosphatidic acid (PA or 1,2-diacyl-sn-glycerol 3-phosphate) by esterifying an acyl-group to the sn-2 position of the glycerol backbone. PA is then transferred to the inner mitochondrial membrane to continue cardiolipin synthesis. Fourth, magnesium-dependent phosphatidate cytidylyltransferase catalyzes the conversion of PA into CDP-diacylglycerol. Fifth, CDP-diacylglycerol--glycerol-3-phosphate 3-phosphatidyltransferase synthesizes phosphatidylglycerophosphate (PGP). Sixth, phosphatidylglycerophosphatase and protein-tyrosine phosphatase dephosphorylates PGP to form phosphatidylglycerol (PG). Last, cardiolipin synthase catalyzes the synthesis of cardiolipin by transferring a phosphatidyl group from a second CDP-diacylglycerol to PG. It requires a divalent metal cation cofactor.

References:
PMID 3027100, PMID 3755721, PMID 3015943, PMID 1721057, PMID 16682971, PMID 16141072